One subsystem of GCA_000297775.1 (dienerlab/2026_strain_course), a genome-scale metabolic model of an organism or community that the file does not name: 4 reactions and 3 genes.

reaction | equation | compartment | EC | gene rule | PMID
ATP:(R)-glycerate 2-phosphotransferase | ATP + Glycerate -> H+ + ADP + 2-Phospho-D-glycerate | cytosol | 2.7.1.165 | JH815515_1_48 | -
2-Phospho-D-glycerate 2,3-phosphomutase | 2-Phospho-D-glycerate <-> 3-Phosphoglycerate | cytosol | 5.4.2.12 | JH815516_1_181 | -
5,10-Methylenetetrahydrofolate:glycine hydroxymethyltransferase | H2O + Glycine + 5-10-Methylenetetrahydrofolate <-> L-Serine + Tetrahydrofolate | cytosol | 2.1.2.1 | JH815518_1_19 | -
5,10-methylenetetrahydromethanopterin:glycine hydroxymethyltransferase | L-Serine + H4MPT -> H2O + Glycine + 5,10-Methylenetetrahydromethanopterin | cytosol | 2.1.2.1 | JH815518_1_19 | - Closed in the default model.

Subsystem: photorespiration II